N-glycan degradation in Escherichia coli 10 0833
Subsystem of AGORA2 Escherichia coli 10 0833, a genome-scale metabolic model of Escherichia coli 10 0833, version 2.01. It holds 8 reactions and 9 genes.

- CMP-N-acetyl-beta-neuraminate(2-) + alpha-N-acetylneuraminosyl-(2->3)-beta-D-galactosyl-(1->4)-beta-D-glucosylceramide(1-) <-> CMP + GD3 + H+ in the cytosol. CMP-N-acetylneuraminate:alpha-N-acetylneuraminyl-2,3-beta-D-galactoside alpha-2,8-N-acetylneuraminyltransferase, encoded by WP_000347215.1 or BD51_RS22270.
- alpha-N-Acetylneuraminyl-2,3-beta-D-galactosyl-R + CMP-N-acetyl-beta-neuraminate(2-) <-> alpha-N-Acetylneuraminyl-2,8-alpha-N-acetylneuraminyl-2,3-beta-D- galactosyl-R + CMP + H+ in the cytosol. CMP-N-acetylneuraminate:alpha-N-acetylneuraminyl-2,3-beta-D-galactoside alpha-2,8-N-acetylneuraminyltransferase, encoded by WP_000347215.1 or BD51_RS22270.
- N-acetylneuraminate + GT1b <-> GQ1 + H2O in the cytosol. Acylneuraminyl hydrolase, encoded by WP_000871478.1.
- N-acetylneuraminate + D-galactosyl-N-acylsphingosine + H+ <-> N-Acetylneuraminyl-Galactosylceramide + H2O in the cytosol. Acylneuraminyl hydrolase, encoded by WP_000871478.1.
- D-galactopyranose 1-phosphate + H2O <-> L-Galactose + phosphate in the cytosol. beta-L-galactose-1-phosphate phosphohydrolase, encoded by WP_001302045.1.
- Dolichyl phosphate D-mannose, human liver homolog + 10 H2O <-> dolichyl phosphate(2-) + 10 H+ + 10 D-Mannose in the cytosol. Dolichyl-beta-D-mannosyl-phosphate dolichylphosphohydrolase, encoded by WP_001302384.1.
- ganglioside GM1 + H2O <-> N-Acetyl-D-galactosaminyl-1,4-beta-N-acetylneuraminyl-2,3-alpha-D- galactosyl-1,4-beta-D-glucosylceramide + D-Galactose in the cytosol. D-Galactosyl-N-acetyl-D-galactosaminyl-(N-acetylneuraminyl)-D- galactosyl-D-glucosylceramide galactohydrolase, encoded by WP_000177947.1 or BD51_RS22650.
- D-Galactosyl-1,4-beta-D-glucosyl-R + UDP-D-galactose(2-) <-> D-Galactosyl-1,3-beta-D-galactosyl-1,4-beta-D-glucosyl-R + H+ + UDP in the cytosol. UDP-alpha-D-galactose:D-galactosyl-(1->4)-beta-D-glucosyl-R 3-beta-galactosyltransferase, encoded by BD51_RS23655 or WP_000139661.1.

Genes: WP_000347215.1, BD51_RS22270, WP_000871478.1, WP_001302045.1, WP_001302384.1, WP_000177947.1, BD51_RS22650, BD51_RS23655, WP_000139661.1